One subsystem of Path2Models BMID000000141310, a genome-scale metabolic model of Propionibacterium acnes (strain KPA171202 / DSM 16379): 24 reactions and 21 genes.
The model assigns no subsystems; reactions are grouped by the KEGG pathway of their KEGG reaction, so a group may be only a fragment of its pathway. Arrows are two-way because the pipeline did not curate directions.

1. dihydrofolate:NAD+ oxidoreductase, EC 1.5.1.3
   H(+) + NADH(2-) + folate <-> dihydrofolate(2-) + NAD(+)  (intracellular)
   Genes: PPA1671

2. 5,6,7,8-tetrahydrofolate:NAD+ oxidoreductase, EC 1.5.1.3
   H(+) + NADH(2-) + dihydrofolate(2-) <-> (6S)-5,6,7,8-tetrahydrofolate + NAD(+)  (intracellular)
   Genes: PPA1671

3. 5,6,7,8-tetrahydrofolate:NAD+ oxidoreductase, EC 1.5.1.3
   2 H(+) + 2 NADH(2-) + folate <-> (6S)-5,6,7,8-tetrahydrofolate + 2 NAD(+)  (intracellular)
   Genes: PPA1671

4. 5,6,7,8-tetrahydrofolate:NADP+ oxidoreductase, EC 1.5.1.3
   H(+) + dihydrofolate(2-) + NADPH <-> NADP(+) + (6S)-5,6,7,8-tetrahydrofolate  (intracellular)
   Genes: PPA1671 or MetaCyc_GHO9_1691_MONOMER

5. dihydrofolate:NADP+ oxidoreductase, EC 1.5.1.3
   H(+) + NADPH + folate <-> dihydrofolate(2-) + NADP(+)  (intracellular)
   Genes: PPA1671

6. 7,8-dihydropteroate:L-glutamate ligase (ADP-forming), EC 6.3.2.12, 6.3.2.17
   H(+) + dihydrofolate(2-) + ADP + phosphate <-> ATP + L-glutamate + 7,8-dihydropteroate  (intracellular)
   Genes: PPA0821 or MetaCyc_GHO9_831_MONOMER

7. 2-amino-4-hydroxy-6-hydroxymethyl-7,8-dihydropteridine-diphosphate:4-aminobenzoate 2-amino-4-hydroxydihydropteridine-6-methenyltransferase, EC 2.5.1.15
   2-Amino-4-hydroxy-6-hydroxymethyl-7,8-dihydropteridine diphosphate + 4-aminobenzoate <-> diphosphate(3-) + 7,8-dihydropteroate  (intracellular)
   Genes: PPA0271 or MetaCyc_GHO9_273_MONOMER

8. 2-amino-4-hydroxy-6-hydroxymethyl-7,8-dihydropteridine:4-aminobenzoate 2-amino-4-hydroxydihydropteridine-6-methenyltransferase, EC 2.5.1.15
   H2O + 7,8-dihydropteroate <-> 4-aminobenzoate + 2-amino-6-(hydroxymethyl)-7,8-dihydropteridin-4-ol  (intracellular)
   Genes: PPA0271

9. ATP:2-amino-4-hydroxy-6-hydroxymethyl-7,8-dihydropteridine 6'-pyrophosphotransferase, EC 2.7.6.3
   H(+) + 2-Amino-4-hydroxy-6-hydroxymethyl-7,8-dihydropteridine diphosphate + AMP <-> ATP + 2-amino-6-(hydroxymethyl)-7,8-dihydropteridin-4-ol  (intracellular)
   Genes: PPA0273 or MetaCyc_GHO9_275_MONOMER

10. 2-amino-4-hydroxy-6-(D-erythro-1,2,3-trihydroxypropyl)-7,8-dihydropteridine glycolaldehyde-lyase, EC 4.1.2.25
   7,8-dihydroneopterin <-> glycolaldehyde + 2-amino-6-(hydroxymethyl)-7,8-dihydropteridin-4-ol  (intracellular)
   Genes: PPA0272 or MetaCyc_GHO9_274_MONOMER

11. 4-amino-4-deoxychorismate pyruvate-lyase, EC 4.1.3.38
   H(+) + pyruvate + 4-aminobenzoate <-> 4-amino-4-deoxychorismate(1-)  (intracellular)
   Genes: PPA2261 or MetaCyc_GHO9_1193_MONOMER or MetaCyc_GHO9_2268_MONOMER

12. chorismate:L-glutamine aminotransferase, EC 2.6.1.85
   chorismate(2-) + L-glutamine zwitterion <-> 4-amino-4-deoxychorismate(1-) + L-glutamate  (intracellular)
   Genes: PPA1976 or MetaCyc_GHO9_976_MONOMER or MetaCyc_GHO9_1990_MONOMER or MetaCyc_GHO9_2196_MONOMER

13. Tetrahydrofolyl-[Glu](n):L-glutamate gamma-ligase (ADP-forming), EC 6.3.2.17
   Tetrahydrofolyl-[Glu](n) + ATP + L-glutamate <-> Tetrahydrofolyl-[Glu](n) + ADP + phosphate  (intracellular)
   Genes: PPA0821

14. Tetrahydrofolate:L-glutamate gamma-ligase (ADP-forming), EC 6.3.2.17
   ATP + (6S)-5,6,7,8-tetrahydrofolate + L-glutamate <-> a tetrahydrofolate-glutamate + ADP + phosphate  (intracellular)
   Genes: PPA0821

15. GTP 8,9-lyase (cyclic pyranopterin monophosphate-forming), EC 4.1.99.18
   H2O + GTP <-> diphosphate(3-) + cyclic pyranopterin monophosphate hydrate  (intracellular)
   Genes: PPA0498 or PPA0502

16. R09395
   cyclic pyranopterin monophosphate hydrate + 2 a sulfur acceptor <-> Molybdopterin  (intracellular)
   Genes: PPA0500

17. R04638, EC 3.6.1.-, 3.6.1.n4
   H2O + 7,8-dihydroneopterin 3'-triphosphate(4-) <-> H(+) + diphosphate(3-) + 7,8-dihydroneopterin 3'-phosphate(2-)  (intracellular)

18. R04621, EC 3.6.1.-
   phosphate + 7,8-dihydroneopterin <-> 7,8-dihydroneopterin 3'-phosphate(2-) + H2O  (intracellular)

19. 5,6,7,8-tetrahydrofolate:NADP+ oxidoreductase, EC 1.5.1.3
   2 H(+) + 2 NADPH + folate <-> 2 NADP(+) + (6S)-5,6,7,8-tetrahydrofolate  (intracellular)
   Genes: PPA1671

20. 7-aminomethyl-7-carbaguanine:NADP+ oxidoreductase, EC 1.7.1.13
   3 H(+) + 7-cyano-7-deazaguanine + 2 NADPH <-> 7-ammoniomethyl-7-deazaguanine + 2 NADP(+)  (intracellular)

21. 2-Amino-4-hydroxy-6-(erythro-1,2,3-trihydroxypropyl) dihydropteridine triphosphate hydrolase, EC 3.5.4.16
   H(+) + H2O + 7,8-dihydroneopterin 3'-triphosphate(4-) <-> 2,5-Diamino-6-(5'-triphosphoryl-3',4'-trihydroxy-2'-oxopentyl)- amino-4-oxopyrimidine  (intracellular)
   Genes: PPA0261

22. 2,5-Diaminopyrimidine nucleoside triphosphate mutase, EC 3.5.4.16
   H(+) + triaminopyrimidine triphosphate <-> 2,5-Diamino-6-(5'-triphosphoryl-3',4'-trihydroxy-2'-oxopentyl)- amino-4-oxopyrimidine  (intracellular)
   Genes: PPA0261

23. GTP 8,9-hydrolase, EC 3.5.4.16
   H(+) + H2O + GTP <-> Formamidopyrimidine nucleoside triphosphate  (intracellular)
   Genes: PPA0261

24. formamidopyrimidine nucleoside triphosphate amidohydrolase, EC 3.5.4.16
   H2O + Formamidopyrimidine nucleoside triphosphate <-> 2 H(+) + formate + triaminopyrimidine triphosphate  (intracellular)
   Genes: PPA0261

Genes: PPA1671, MetaCyc_GHO9_1691_MONOMER, PPA1976, MetaCyc_GHO9_976_MONOMER, MetaCyc_GHO9_1990_MONOMER, MetaCyc_GHO9_2196_MONOMER, PPA2261, MetaCyc_GHO9_1193_MONOMER, MetaCyc_GHO9_2268_MONOMER, PPA0821, MetaCyc_GHO9_831_MONOMER, PPA0271, MetaCyc_GHO9_273_MONOMER, PPA0273, MetaCyc_GHO9_275_MONOMER, PPA0272, MetaCyc_GHO9_274_MONOMER, PPA0261, PPA0498, PPA0502, PPA0500

Subsystem: Folate biosynthesis